# Lipopolysaccharide biosynthesis - Thalassospira sp. B30-1
KEGG pathway thad00540
Organism: Thalassospira sp. B30-1 (Prokaryotes > Bacteria > Alphaproteobacteria > Thalassospira)
The steps and any description are KEGG's general ones. This genome's genes are matched to them by orthology.
Only part of this genome's gene assignments is listed here.
Class: Metabolism > Glycan biosynthesis and metabolism

Lipopolysaccharide (LPS) is the major component of the outer membrane of Gram-negative bacteria consisting of three domains: a hydrophobic anchor called lipid A, a non-repeating core oligosaccharide (OS) and a repetitive glycan polymer called O-antigen or O-polysaccharide (O-PS). The enzymes for the biosynthesis of lipid A are well conserved among Gram-negative bacterial species. The core OS connecting lipid A with O-antigen is divided into inner and outer parts. Five core types, K-12 and R1-R4, are identified in Escherichia coli, with the common inner part composed of Kdo (ketodeoxyoctulosonic acid) and Hep (heptose) residues and the outer part made of various sugar residues. O-antigen is the most variable part used for serotyping of pathogenic Escherichia coli, where about 170 types are known. All three domains are involved in toxicity, pathogenicity, antimicrobial resistance and other activities.

## Reactions
UDP-N-acetyl-alpha-D-glucosamine => UDP-3-O-(3-hydroxytetradecanoyl)-N-acetylglucosamine. (3R)-3-Hydroxytetradecanoyl-[acyl-carrier protein] + UDP-N-acetyl-alpha-D-glucosamine <=> Acyl-carrier protein + UDP-3-O-(3-hydroxytetradecanoyl)-N-acetylglucosamine (R04567, EC 2.3.1.129). Catalysed by UDP-N-acetylglucosamine acyltransferase: lpxA (IT971_11055).
UDP-3-O-(3-hydroxytetradecanoyl)-D-glucosamine => UDP-2,3-bis(3-hydroxytetradecanoyl)glucosamine. UDP-3-O-(3-hydroxytetradecanoyl)-D-glucosamine + (3R)-3-Hydroxytetradecanoyl-[acyl-carrier protein] <=> UDP-2,3-bis(3-hydroxytetradecanoyl)glucosamine + Acyl-carrier protein (R04550, EC 2.3.1.191). Catalysed by UDP-3-O-[3-hydroxymyristoyl] glucosamine N-acyltransferase: lpxD (IT971_11065).
UDP-2,3-bis(3-hydroxytetradecanoyl)glucosamine + Lipid X => Lipid A disaccharide. UDP-2,3-bis(3-hydroxytetradecanoyl)glucosamine + Lipid X <=> UDP + Lipid A disaccharide (R04606, EC 2.4.1.182). Catalysed by lipid-A-disaccharide synthase: lpxB (IT971_11045).
